One subsystem of KBase model GCF_000144605.1, a genome-scale metabolic model of Brevundimonas subvibrioides ATCC 15264: 5 reactions and 10 genes.
The model file names no subsystems; reactions are grouped by the subsystem or pathway that their identifiers have in BiGG, VMH, KEGG or MetaCyc, so a group may be only a fragment of its pathway.

1. 3-Oxopropanoate:NAD+ oxidoreductase (decarboxylating, CoA-acetylating), EC 1.2.1.18, 1.2.1.27
   NAD + CoA + 3-Oxopropanoate ⇌ NADH + CO2 + Acetyl-CoA  (cytosol)
   Genes: BRESU_RS10005 and BRESU_RS00155

2. 3-Hydroxypropionyl-CoA hydro-lyase, EC 4.2.1.116, 4.2.1.17
   3-Hydroxypropanoyl-CoA ⇌ H2O + Acrylyl-CoA  (cytosol)
   Genes: BRESU_RS10020 and BRESU_RS12055 and BRESU_RS08745 and BRESU_RS13195

3. L-aspartate 1-carboxy-lyase (beta-alanine-forming), EC 4.1.1.11, 4.1.1.15
   L-Aspartate + H+ → CO2 + beta-Alanine  (cytosol)
   Genes: BRESU_RS13920

4. 3-aminopropanal:NAD+ oxidoreductase, EC 1.2.1.-, 1.2.1.19, 1.2.1.3
   NADH + 2 H+ + beta-Alanine ⇌ H2O + NAD + 3-Aminopropanal  (cytosol)
   Genes: BRESU_RS10580 and BRESU_RS09970

5. (R)-Pantoate:beta-alanine ligase (AMP-forming), EC 6.3.2.1
   ATP + beta-Alanine + Pantoate → PPi + AMP + 2 H+ + PAN  (cytosol)
   Genes: BRESU_RS07770

Subsystem: beta-Alanine metabolism